One subsystem of Lactobacillus plantarum strain Nizo2831 (Tjmoutinho/Lactobacillus), a genome-scale metabolic model of Lactiplantibacillus plantarum: 110 reactions and 123 genes.
The model file names no subsystems; reactions are grouped by the subsystem or pathway that their identifiers have in BiGG, VMH, KEGG or MetaCyc, so a group may be only a fragment of its pathway.

- 2 H+ [cytosol] + H2 [cytosol] + Ubiquinone-8 [cytosol] → 2 H+ [extracellular] + Ubiquinol-8 [cytosol]. hydrogenase (ubiquinone-8: 2 protons) (EC 1.18.99.1), encoded by 1590_._217_._peg_._1654.
- H2O [cytosol] + ATP [cytosol] + L-methionine R-oxide [extracellular] → ADP [cytosol] + Phosphate [cytosol] + H+ [cytosol] + L-methionine R-oxide [cytosol]. L-methionine R-oxide transport via ABC system, encoded by (1590_._217_._peg_._1289 or 1590_._217_._peg_._2679 or 1590_._217_._peg_._361) and (1590_._217_._peg_._1290 or 1590_._217_._peg_._2677 or 1590_._217_._peg_._362).
- H2O [cytosol] + ATP [cytosol] + Pb [cytosol] → ADP [cytosol] + Phosphate [cytosol] + H+ [cytosol] + Pb [extracellular]. Lead (Pb+2) ABC transporter, encoded by 1590_._217_._peg_._1836 or 1590_._217_._peg_._1864 or 1590_._217_._peg_._2476.
- Glycine [extracellular] + H+ [extracellular] ⇌ Glycine [cytosol] + H+ [cytosol]. glycine transport in/out via proton symport (EC 2.A.3.1.-), encoded by 1590_._217_._peg_._1385 or 1590_._217_._peg_._1844 or 1590_._217_._peg_._425.
- H2O [cytosol] + ATP [cytosol] + L-alanylglycine [extracellular] → ADP [cytosol] + Phosphate [cytosol] + H+ [cytosol] + L-alanylglycine [cytosol]. oligopeptide-transporting ATPase (EC 3.6.3.23, 3.A.1.5.-), encoded by 1590_._217_._peg_._1808 or 1590_._217_._peg_._1806 or 1590_._217_._peg_._1807 or (1590_._217_._peg_._1804 or 1590_._217_._peg_._2131 or 1590_._217_._peg_._2150 or 1590_._217_._peg_._2233 or 1590_._217_._peg_._2325 or 1590_._217_._peg_._2326 or 1590_._217_._peg_._647).
- H2O [cytosol] + ATP [cytosol] + ala-L-Thr-L [extracellular] → ADP [cytosol] + Phosphate [cytosol] + H+ [cytosol] + ala-L-Thr-L [cytosol]. Dipeptide transport via ABC system (ala-thr) (EC 3.A.1.5.-), encoded by 1590_._217_._peg_._1808 or 1590_._217_._peg_._1806 or 1590_._217_._peg_._1807 or (1590_._217_._peg_._1804 or 1590_._217_._peg_._2131 or 1590_._217_._peg_._2150 or 1590_._217_._peg_._2233 or 1590_._217_._peg_._2325 or 1590_._217_._peg_._2326 or 1590_._217_._peg_._647).
- H2O [cytosol] + ATP [cytosol] + ala-L-glu-L [extracellular] → ADP [cytosol] + Phosphate [cytosol] + H+ [cytosol] + ala-L-glu-L [cytosol]. Dipeptide transport via ABC system (ala-glu) (EC 3.A.1.5.-), encoded by 1590_._217_._peg_._1808 or 1590_._217_._peg_._1806 or 1590_._217_._peg_._1807 or (1590_._217_._peg_._1804 or 1590_._217_._peg_._2131 or 1590_._217_._peg_._2150 or 1590_._217_._peg_._2233 or 1590_._217_._peg_._2325 or 1590_._217_._peg_._2326 or 1590_._217_._peg_._647).
- Phosphoenolpyruvate [cytosol] + Salicin [extracellular] ⇌ Pyruvate [cytosol] + Salicin-6P [cytosol]. salicin transport via PEP:Pyr PTS, encoded by (1590_._217_._peg_._1457 or 1590_._217_._peg_._1475 or 1590_._217_._peg_._1983 or 1590_._217_._peg_._1996) and (1590_._217_._peg_._1457 or 1590_._217_._peg_._1475 or 1590_._217_._peg_._1983 or 1590_._217_._peg_._1996 or 1590_._217_._peg_._56 or 1590_._217_._peg_._591) and (1590_._217_._peg_._1457 or 1590_._217_._peg_._1475 or 1590_._217_._peg_._1983 or 1590_._217_._peg_._1996 or 1590_._217_._peg_._591) and 1590_._217_._peg_._1815.
- Phosphoenolpyruvate [cytosol] + GLUM [extracellular] ⇌ Pyruvate [cytosol] + D-Glucosamine phosphate [cytosol]. D-glucosamine transport via PEP:Pyr PTS, encoded by 1590_._217_._peg_._1815.
- Phosphoenolpyruvate [cytosol] + D-Fructose [extracellular] ⇌ Pyruvate [cytosol] + D-fructose-1-phosphate [cytosol]. D-fructose transport via PEP:Pyr PTS, encoded by (1590_._217_._peg_._1987 or 1590_._217_._peg_._2958) and (1590_._217_._peg_._1987 or 1590_._217_._peg_._2958) and 1590_._217_._peg_._1815 and 1590_._217_._peg_._2958.
- Phosphoenolpyruvate [cytosol] + D-Mannitol [extracellular] ⇌ Pyruvate [cytosol] + D-mannitol-1-phosphate [cytosol]. mannitol transport via PEP:Pyr PTS, encoded by 1590_._217_._peg_._1815 and 1590_._217_._peg_._2354 and 1590_._217_._peg_._2354 and 1590_._217_._peg_._2356.
- Phosphoenolpyruvate [cytosol] + Maltose [extracellular] ⇌ Pyruvate [cytosol] + maltose-6-phosphate [cytosol]. maltose transport via PEP:Pyr PTS, encoded by 1590_._217_._peg_._1815.
- Phosphoenolpyruvate [cytosol] + Sucrose [extracellular] ⇌ Pyruvate [cytosol] + 6-Phosphosucrose [cytosol]. sucrose transport via PEP:Pyr PTS, encoded by (1590_._217_._peg_._2314 or 1590_._217_._peg_._581) and (1590_._217_._peg_._2314 or 1590_._217_._peg_._581) and 1590_._217_._peg_._1815.
- Phosphoenolpyruvate [cytosol] + Dulcose [extracellular] ⇌ Pyruvate [cytosol] + Galactitol 1-phosphate [cytosol]. Galactitol transport via PEP:Pyr PTS, encoded by (1590_._217_._peg_._2013 or 1590_._217_._peg_._2063) and 1590_._217_._peg_._1815 and 1590_._217_._peg_._2014.
- Phosphoenolpyruvate [cytosol] + N-Acetyl-D-glucosamine [extracellular] ⇌ Pyruvate [cytosol] + N-Acetyl-D-glucosamine 6-phosphate [cytosol]. N-Acetyl-D-glucosamine transport via PEP:Pyr PTS, encoded by (1590_._217_._peg_._1205 or 1590_._217_._peg_._2537) and (1590_._217_._peg_._1205 or 1590_._217_._peg_._2537) and 1590_._217_._peg_._1815.
- Phosphoenolpyruvate [cytosol] + Ursin [extracellular] ⇌ Pyruvate [cytosol] + Arbutin-6P [cytosol]. arbutin transport via PEP:Pyr PTS, encoded by (1590_._217_._peg_._1457 or 1590_._217_._peg_._1475 or 1590_._217_._peg_._1983 or 1590_._217_._peg_._1996) and (1590_._217_._peg_._1457 or 1590_._217_._peg_._1475 or 1590_._217_._peg_._1983 or 1590_._217_._peg_._1996 or 1590_._217_._peg_._56 or 1590_._217_._peg_._591) and (1590_._217_._peg_._1457 or 1590_._217_._peg_._1475 or 1590_._217_._peg_._1983 or 1590_._217_._peg_._1996 or 1590_._217_._peg_._591) and 1590_._217_._peg_._1815.
- Phosphoenolpyruvate [cytosol] + Sorbitol [extracellular] ⇌ Pyruvate [cytosol] + Sorbitol 6-phosphate [cytosol]. D-sorbitol transport via PEP:Pyr PTS, encoded by 1590_._217_._peg_._1815 and 1590_._217_._peg_._2102 and 1590_._217_._peg_._2104.
- Phosphoenolpyruvate [cytosol] + D-Mannose [extracellular] ⇌ Pyruvate [cytosol] + D-mannose-6-phosphate [cytosol]. D-mannose transport via PEP:Pyr PTS, encoded by 1590_._217_._peg_._3083 or ((1590_._217_._peg_._3081 or 1590_._217_._peg_._3086 or 1590_._217_._peg_._3087) and (1590_._217_._peg_._3081 or 1590_._217_._peg_._3086 or 1590_._217_._peg_._3087) and 1590_._217_._peg_._1815 and 1590_._217_._peg_._3082).
- D-Glucose [extracellular] + Phosphoenolpyruvate [cytosol] ⇌ Pyruvate [cytosol] + D-glucose-6-phosphate [cytosol]. D-glucose transport via PEP:Pyr PTS, encoded by 1590_._217_._peg_._1815.
- Phosphoenolpyruvate [cytosol] + TRHL [extracellular] ⇌ Pyruvate [cytosol] + Trehalose 6-phosphate [cytosol]. trehalose transport via PEP:Pyr PTS, encoded by (1590_._217_._peg_._2376 or 1590_._217_._peg_._2377 or 1590_._217_._peg_._605) and (1590_._217_._peg_._2376 or 1590_._217_._peg_._2377 or 1590_._217_._peg_._605) and 1590_._217_._peg_._1815.
- Phosphoenolpyruvate [cytosol] + CELB [extracellular] ⇌ Pyruvate [cytosol] + cellobiose 6-phoshate [cytosol]. cellobiose transport via PEP:Pyr PTS, encoded by ((1590_._217_._peg_._1000 or 1590_._217_._peg_._55) and (1590_._217_._peg_._1677 or 1590_._217_._peg_._1978 or 1590_._217_._peg_._2393 or 1590_._217_._peg_._2502 or 1590_._217_._peg_._2746 or 1590_._217_._peg_._2749 or 1590_._217_._peg_._57 or 1590_._217_._peg_._951)) or (1590_._217_._peg_._2503 or 1590_._217_._peg_._56 or 1590_._217_._peg_._999).
- H2O [cytosol] + ATP [cytosol] + Cd2+ [cytosol] → ADP [cytosol] + Phosphate [cytosol] + H+ [cytosol] + Cd2+ [extracellular]. Cadmium-translocating P-type ATPase (EC 3.6.3.3, 3.6.3.46, 3.A.3.-.-), encoded by 1590_._217_._peg_._1836 or 1590_._217_._peg_._1864 or 1590_._217_._peg_._2476.
- H2O [cytosol] + ATP [cytosol] + Glycerol-3-phosphate [extracellular] → ADP [cytosol] + Phosphate [cytosol] + H+ [cytosol] + Glycerol-3-phosphate [cytosol]. ATP phosphohydrolase (glycerol-3-phosphate-importing) (EC 3.6.3.20, 7.6.2.j), encoded by 1590_._217_._peg_._4 or 1590_._217_._peg_._3.
- H2O [cytosol] → H2O [extracellular]. H2Ot5, no gene assigned.
- L-Glutamate [extracellular] + Na+ [extracellular] ⇌ L-Glutamate [cytosol] + Na+ [cytosol]. Na+/glutamate symport, encoded by 1590_._217_._peg_._912.
- H+ [extracellular] + L-Arabinose [extracellular] ⇌ H+ [cytosol] + L-Arabinose [cytosol]. L-arabinose transport via proton symport, encoded by 1590_._217_._peg_._2023.
- H2O [cytosol] + ATP [cytosol] + Cys-Gly [extracellular] → ADP [cytosol] + Phosphate [cytosol] + H+ [cytosol] + Cys-Gly [cytosol]. oligopeptide-transporting ATPase (EC 3.6.3.23, 3.A.1.5.-), encoded by 1590_._217_._peg_._1808 or 1590_._217_._peg_._1806 or 1590_._217_._peg_._1807 or (1590_._217_._peg_._1804 or 1590_._217_._peg_._2131 or 1590_._217_._peg_._2150 or 1590_._217_._peg_._2233 or 1590_._217_._peg_._2325 or 1590_._217_._peg_._2326 or 1590_._217_._peg_._647).
- H+ [extracellular] + GLCN [extracellular] ⇌ H+ [cytosol] + GLCN [cytosol]. D-gluconate transport via proton symport, reversible, encoded by 1590_._217_._peg_._1793.
- NH3 [extracellular] ⇌ NH3 [cytosol]. Ammonia transport via diffusion, encoded by 1590_._217_._peg_._2689.
- H2O [cytosol] + ATP [cytosol] + Fe2+ [extracellular] → ADP [cytosol] + Phosphate [cytosol] + H+ [cytosol] + Fe2+ [cytosol]. iron (II) transport via ABC system, encoded by 1590_._217_._peg_._112.
- H2O [cytosol] + ATP [cytosol] + Gly-Met [extracellular] → ADP [cytosol] + Phosphate [cytosol] + H+ [cytosol] + Gly-Met [cytosol]. oligopeptide-transporting ATPase (EC 3.6.3.23, 3.A.1.5.-), encoded by 1590_._217_._peg_._1808 or 1590_._217_._peg_._1806 or 1590_._217_._peg_._1807 or (1590_._217_._peg_._1804 or 1590_._217_._peg_._2131 or 1590_._217_._peg_._2150 or 1590_._217_._peg_._2233 or 1590_._217_._peg_._2325 or 1590_._217_._peg_._2326 or 1590_._217_._peg_._647).
- H2O [cytosol] + ATP [cytosol] + Phosphate [extracellular] ⇌ ADP [cytosol] + 2 Phosphate [cytosol] + H+ [cytosol]. phosphate-transporting ATPase (EC 3.6.3.27, 3.A.1.7.-, 7.3.2.1), encoded by (1590_._217_._peg_._678 or 1590_._217_._peg_._679) and (1590_._217_._peg_._682 or 1590_._217_._peg_._692) and 1590_._217_._peg_._680 and 1590_._217_._peg_._681.
- H2O [cytosol] + ATP [cytosol] + L-Methionine [extracellular] → ADP [cytosol] + Phosphate [cytosol] + L-Methionine [cytosol] + H+ [cytosol]. nonpolar-amino-acid-transporting ATPase (EC 3.6.3.22), encoded by (1590_._217_._peg_._1289 or 1590_._217_._peg_._2679 or 1590_._217_._peg_._361) and (1590_._217_._peg_._1290 or 1590_._217_._peg_._2677 or 1590_._217_._peg_._362).
- 0.5 O2 [cytosol] + 2.5 H+ [cytosol] + Ubiquinol-8 [cytosol] → H2O [cytosol] + 2.5 H+ [extracellular] + Ubiquinone-8 [cytosol]. cytochrome oxidase bo3 (ubiquinol-8: 2.5 protons), encoded by 1590_._217_._peg_._1654 and 1590_._217_._peg_._1655.
- H2O [cytosol] + ATP [cytosol] + Choline sulfate [extracellular] → ADP [cytosol] + Phosphate [cytosol] + H+ [cytosol] + Choline sulfate [cytosol]. Choline ABC transport, encoded by 1590_._217_._peg_._240.
- H2O [cytosol] + ATP [cytosol] + Zn2+ [extracellular] → ADP [cytosol] + Phosphate [cytosol] + Zn2+ [cytosol] + H+ [cytosol]. zinc transport via ABC system (EC 3.A.1.15.-, 7.2.2.s), encoded by 1590_._217_._peg_._2773.
- H2O [cytosol] + ATP [cytosol] + Choline [extracellular] → ADP [cytosol] + Phosphate [cytosol] + H+ [cytosol] + Choline [cytosol]. choline transport via ABC system, encoded by 1590_._217_._peg_._240.
- H2O [cytosol] + ATP [cytosol] + ala-L-asp-L [extracellular] → ADP [cytosol] + Phosphate [cytosol] + H+ [cytosol] + ala-L-asp-L [cytosol]. oligopeptide-transporting ATPase (EC 3.6.3.23, 3.A.1.5.-), encoded by 1590_._217_._peg_._1808 or 1590_._217_._peg_._1806 or 1590_._217_._peg_._1807 or (1590_._217_._peg_._1804 or 1590_._217_._peg_._2131 or 1590_._217_._peg_._2150 or 1590_._217_._peg_._2233 or 1590_._217_._peg_._2325 or 1590_._217_._peg_._2326 or 1590_._217_._peg_._647).
- H2O [cytosol] + ATP [cytosol] + Gly-Phe [extracellular] → ADP [cytosol] + Phosphate [cytosol] + H+ [cytosol] + Gly-Phe [cytosol]. Gly-Phe ABC transporters (EC 3.A.1.5.-), encoded by 1590_._217_._peg_._1808 or 1590_._217_._peg_._1806 or 1590_._217_._peg_._1807 or (1590_._217_._peg_._1804 or 1590_._217_._peg_._2131 or 1590_._217_._peg_._2150 or 1590_._217_._peg_._2233 or 1590_._217_._peg_._2325 or 1590_._217_._peg_._2326 or 1590_._217_._peg_._647).
- H+ [extracellular] + D-Serine [extracellular] ⇌ H+ [cytosol] + D-Serine [cytosol]. D-serine transport via proton symport (EC 2.A.3.1.-), encoded by 1590_._217_._peg_._1385 or 1590_._217_._peg_._1844 or 1590_._217_._peg_._425.
- L-Serine [extracellular] + H+ [extracellular] ⇌ L-Serine [cytosol] + H+ [cytosol]. SERt2 (EC 2.A.42.-.-), encoded by (1590_._217_._peg_._1385 or 1590_._217_._peg_._1844 or 1590_._217_._peg_._425) or 1590_._217_._peg_._2788.
- H+ [extracellular] + Xylose [extracellular] ⇌ H+ [cytosol] + Xylose [cytosol]. D-xylose transport in via proton symport, encoded by 1590_._217_._peg_._2023 or (1590_._217_._peg_._1534 or 1590_._217_._peg_._2668).
- H2O [cytosol] + ATP [cytosol] + Ferrichrome [extracellular] → ADP [cytosol] + Phosphate [cytosol] + H+ [cytosol] + Ferrichrome [cytosol]. ferrichrome transport via ABC system, encoded by 1590_._217_._peg_._2427.
- H2O [cytosol] + ATP [cytosol] + D-Methionine [extracellular] → ADP [cytosol] + Phosphate [cytosol] + H+ [cytosol] + D-Methionine [cytosol]. D-methionine transport via ABC system (EC 7.4.2.j), encoded by (1590_._217_._peg_._1289 or 1590_._217_._peg_._2679 or 1590_._217_._peg_._361) and (1590_._217_._peg_._1290 or 1590_._217_._peg_._2677 or 1590_._217_._peg_._362).
- H2O [cytosol] + ATP [cytosol] + Butyro-betaine [extracellular] → ADP [cytosol] + Phosphate [cytosol] + H+ [cytosol] + Butyro-betaine [cytosol]. Butyro-betaine ABC transport, encoded by 1590_._217_._peg_._2705 and 1590_._217_._peg_._2705 and 1590_._217_._peg_._2706.
- H2O [cytosol] + ATP [cytosol] + Gly-Cys [extracellular] → ADP [cytosol] + Phosphate [cytosol] + H+ [cytosol] + Gly-Cys [cytosol]. Gly-Cys ABC transporters (EC 3.A.1.5.-), encoded by 1590_._217_._peg_._1808 or 1590_._217_._peg_._1806 or 1590_._217_._peg_._1807 or (1590_._217_._peg_._1804 or 1590_._217_._peg_._2131 or 1590_._217_._peg_._2150 or 1590_._217_._peg_._2233 or 1590_._217_._peg_._2325 or 1590_._217_._peg_._2326 or 1590_._217_._peg_._647).
- H+ [extracellular] + XAN [extracellular] ⇌ H+ [cytosol] + XAN [cytosol]. Xanthine ion-coupled transport (EC 2.A.40.-.-), encoded by 1590_._217_._peg_._1063.
- H2O [cytosol] + ATP [cytosol] + Gly-Gln [extracellular] → ADP [cytosol] + Phosphate [cytosol] + H+ [cytosol] + Gly-Gln [cytosol]. oligopeptide-transporting ATPase (EC 3.6.3.23, 3.A.1.5.-), encoded by 1590_._217_._peg_._1808 or 1590_._217_._peg_._1806 or 1590_._217_._peg_._1807 or (1590_._217_._peg_._1804 or 1590_._217_._peg_._2131 or 1590_._217_._peg_._2150 or 1590_._217_._peg_._2233 or 1590_._217_._peg_._2325 or 1590_._217_._peg_._2326 or 1590_._217_._peg_._647).
- H+ [extracellular] + Allantoin [extracellular] ⇌ H+ [cytosol] + Allantoin [cytosol]. allantoin transport in via proton symport, encoded by 1590_._217_._peg_._1873.
- H+ [extracellular] + Riboflavin [extracellular] ⇌ H+ [cytosol] + Riboflavin [cytosol]. riboflavin transport in via proton symport, encoded by 1590_._217_._peg_._489.
- H+ [extracellular] + D-Alanine [extracellular] ⇌ H+ [cytosol] + D-Alanine [cytosol]. D-alanine transport via proton symport (EC 2.A.3.1.-), encoded by (1590_._217_._peg_._1385 or 1590_._217_._peg_._1844 or 1590_._217_._peg_._425) or (1590_._217_._peg_._1385 or 1590_._217_._peg_._1844 or 1590_._217_._peg_._425).
- H+ [extracellular] + Galactose [extracellular] ⇌ H+ [cytosol] + Galactose [cytosol]. D-galactose transport in via proton symport, encoded by 1590_._217_._peg_._2023.
- H+ [extracellular] + Cytosine [extracellular] ⇌ H+ [cytosol] + Cytosine [cytosol]. cytosine transport in via proton symport, encoded by 1590_._217_._peg_._1873.
- L-Malate [extracellular] + Na+ [extracellular] ⇌ L-Malate [cytosol] + Na+ [cytosol]. Na+/malate symporter, encoded by 1590_._217_._peg_._1635 or 1590_._217_._peg_._2201.
- 2-Oxoglutarate [cytosol] + L-Malate [extracellular] ⇌ 2-Oxoglutarate [extracellular] + L-Malate [cytosol]. a-ketoglutarate/malate translocator, extracellular, encoded by 1590_._217_._peg_._1623.
- 2-Oxoglutarate [extracellular] + H+ [extracellular] ⇌ 2-Oxoglutarate [cytosol] + H+ [cytosol]. Transport of a-ketoglutarate, extracellular (EC 2.A.1.6.-), encoded by 1590_._217_._peg_._1635 or 1590_._217_._peg_._2201.
- H+ [extracellular] + L-Malate [extracellular] ⇌ H+ [cytosol] + L-Malate [cytosol]. Maltose permease MAL31 (EC 2.A.56.-.-), encoded by 1590_._217_._peg_._1635 or 1590_._217_._peg_._2201.
- H+ [extracellular] + Thiamin [extracellular] ⇌ H+ [cytosol] + Thiamin [cytosol]. Thiamine transporter, encoded by 1590_._217_._peg_._1873.
- H+ [extracellular] + L-Lactate [extracellular] ⇌ H+ [cytosol] + L-Lactate [cytosol]. L-lactate reversible transport via proton symport, encoded by 1590_._217_._peg_._428.
- L-Lysine [extracellular] + H+ [extracellular] ⇌ L-Lysine [cytosol] + H+ [cytosol]. L-lysine reversible transport via proton symport, encoded by 1590_._217_._peg_._1559.
- H2O [cytosol] + ATP [cytosol] + BET [extracellular] → ADP [cytosol] + Phosphate [cytosol] + H+ [cytosol] + BET [cytosol]. Glycine betaine transport via ABC system (EC 3.A.1.12.-), encoded by (1590_._217_._peg_._2705 and 1590_._217_._peg_._2705 and 1590_._217_._peg_._2706) or 1590_._217_._peg_._2706.
- H2O [cytosol] + ATP [cytosol] + Gly-Tyr [extracellular] → ADP [cytosol] + Phosphate [cytosol] + H+ [cytosol] + Gly-Tyr [cytosol]. Gly-Try ABC transporters (EC 3.A.1.5.-), encoded by 1590_._217_._peg_._1808 or 1590_._217_._peg_._1806 or 1590_._217_._peg_._1807 or (1590_._217_._peg_._1804 or 1590_._217_._peg_._2131 or 1590_._217_._peg_._2150 or 1590_._217_._peg_._2233 or 1590_._217_._peg_._2325 or 1590_._217_._peg_._2326 or 1590_._217_._peg_._647).
- H2O [cytosol] + ATP [cytosol] + fe3 [extracellular] → ADP [cytosol] + Phosphate [cytosol] + H+ [cytosol] + fe3 [cytosol]. ATP phosphohydrolase (ferric-ion-transporting) (EC 3.6.3.30, 7.2.2.e), no gene assigned.
- H+ [cytosol] + Na+ [extracellular] ⇌ H+ [extracellular] + Na+ [cytosol]. Proton sodium antiport, encoded by (1590_._217_._peg_._2030 or 1590_._217_._peg_._2723 or 1590_._217_._peg_._774 or 1590_._217_._peg_._905) or (1590_._217_._peg_._1091 or 1590_._217_._peg_._1143 or 1590_._217_._peg_._1472 or 1590_._217_._peg_._963) or (1590_._217_._peg_._1091 or 1590_._217_._peg_._1143 or 1590_._217_._peg_._1472 or 1590_._217_._peg_._963).
- 2 H+ [cytosol] + Nitrate [cytosol] + Menaquinol 8 [cytosol] ⇌ H2O [cytosol] + 2 H+ [extracellular] + Nitrite [cytosol] + Menaquinone 8 [cytosol]. Nitrate reductase (Menaquinol-8), encoded by 1590_._217_._peg_._142 and 1590_._217_._peg_._143 and 1590_._217_._peg_._144 and 1590_._217_._peg_._145.
- Mn2+ [extracellular] + H+ [extracellular] → Mn2+ [cytosol] + H+ [cytosol]. manganese transport in via proton symport (EC 2.A.55.-.-), encoded by 1590_._217_._peg_._2383 or 1590_._217_._peg_._2517 or 1590_._217_._peg_._848.
- Co2+ [cytosol] ⇌ Co2+ [extracellular]. cobalt transport in/out via permease (no H+), encoded by 1590_._217_._peg_._749 or 1590_._217_._peg_._801 or 1590_._217_._peg_._811.
- 2 H+ [cytosol] + Nitrate [cytosol] + Ubiquinol-8 [cytosol] → H2O [cytosol] + 2 H+ [extracellular] + Nitrite [cytosol] + Ubiquinone-8 [cytosol]. Nitrate reductase (Ubiquinol-8) (EC 1.7.99.4), encoded by 1590_._217_._peg_._142 and 1590_._217_._peg_._143 and 1590_._217_._peg_._144 and 1590_._217_._peg_._145.
- H2O [cytosol] + ATP [cytosol] + ARSENOBETAINE [extracellular] → ADP [cytosol] + Phosphate [cytosol] + H+ [cytosol] + ARSENOBETAINE [cytosol]. arsenobetaine transport in via ABC system, encoded by 1590_._217_._peg_._2705 and 1590_._217_._peg_._2705 and 1590_._217_._peg_._2706.
- H2O [cytosol] + ATP [cytosol] + L-Methionine S-oxide [extracellular] → ADP [cytosol] + Phosphate [cytosol] + H+ [cytosol] + L-Methionine S-oxide [cytosol]. L-methionine S-oxide transport via ABC system, encoded by (1590_._217_._peg_._1289 or 1590_._217_._peg_._2679 or 1590_._217_._peg_._361) and (1590_._217_._peg_._1290 or 1590_._217_._peg_._2677 or 1590_._217_._peg_._362).
- H2O [cytosol] + ATP [cytosol] + Hg2+ [cytosol] → ADP [cytosol] + Phosphate [cytosol] + H+ [cytosol] + Hg2+ [extracellular]. Mercury (Hg+2) ABC transporter, encoded by 1590_._217_._peg_._1836 or 1590_._217_._peg_._1864 or 1590_._217_._peg_._2476.
- H2O [cytosol] + ATP [cytosol] + Ala-Leu [extracellular] → ADP [cytosol] + Phosphate [cytosol] + H+ [cytosol] + Ala-Leu [cytosol]. oligopeptide-transporting ATPase (EC 3.6.3.23, 3.A.1.5.-), encoded by 1590_._217_._peg_._1808 or 1590_._217_._peg_._1806 or 1590_._217_._peg_._1807 or (1590_._217_._peg_._1804 or 1590_._217_._peg_._2131 or 1590_._217_._peg_._2150 or 1590_._217_._peg_._2233 or 1590_._217_._peg_._2325 or 1590_._217_._peg_._2326 or 1590_._217_._peg_._647).
- H2O [cytosol] + ATP [cytosol] + gly-asp-L [extracellular] → ADP [cytosol] + Phosphate [cytosol] + H+ [cytosol] + gly-asp-L [cytosol]. oligopeptide-transporting ATPase (EC 3.6.3.23), encoded by 1590_._217_._peg_._1808 or 1590_._217_._peg_._1806 or 1590_._217_._peg_._1807 or (1590_._217_._peg_._1804 or 1590_._217_._peg_._2131 or 1590_._217_._peg_._2150 or 1590_._217_._peg_._2233 or 1590_._217_._peg_._2325 or 1590_._217_._peg_._2326 or 1590_._217_._peg_._647).
- 0.5 O2 [cytosol] + 2 H+ [cytosol] + Menaquinol 8 [cytosol] → H2O [cytosol] + 2 H+ [extracellular] + Menaquinone 8 [cytosol]. cytochrome oxidase bd (menaquinol-8: 2 protons), encoded by 1590_._217_._peg_._1654 or 1590_._217_._peg_._1655.
- H2O [cytosol] + ATP [cytosol] + D-Ribose [extracellular] → ADP [cytosol] + Phosphate [cytosol] + H+ [cytosol] + D-Ribose [cytosol]. monosaccharide-transporting ATPase (EC 3.6.3.17), encoded by 1590_._217_._peg_._2108.
- H+ [extracellular] + HYXN [extracellular] ⇌ H+ [cytosol] + HYXN [cytosol]. Hypoxanthine ion-coupled transport, encoded by 1590_._217_._peg_._1061 or 1590_._217_._peg_._1425.
- H2O [cytosol] + ATP [cytosol] + crotonobetaine [extracellular] → ADP [cytosol] + Phosphate [cytosol] + H+ [cytosol] + crotonobetaine [cytosol]. Crotono-betaine ABC transport, encoded by 1590_._217_._peg_._2705 and 1590_._217_._peg_._2705 and 1590_._217_._peg_._2706.
- H2O [cytosol] + ATP [cytosol] + gly-pro-L [extracellular] → ADP [cytosol] + Phosphate [cytosol] + H+ [cytosol] + gly-pro-L [cytosol]. Dipeptide transport via ABC system (gly-pro-L) (EC 3.A.1.5.-), encoded by 1590_._217_._peg_._1808 or 1590_._217_._peg_._1806 or 1590_._217_._peg_._1807 or (1590_._217_._peg_._1804 or 1590_._217_._peg_._2131 or 1590_._217_._peg_._2150 or 1590_._217_._peg_._2233 or 1590_._217_._peg_._2325 or 1590_._217_._peg_._2326 or 1590_._217_._peg_._647).
- H2O [cytosol] + ATP [cytosol] + Gly-Leu [extracellular] → ADP [cytosol] + Phosphate [cytosol] + H+ [cytosol] + Gly-Leu [cytosol]. Gly-Leu ABC transporters (EC 3.A.1.5.-), encoded by 1590_._217_._peg_._1808 or 1590_._217_._peg_._1806 or 1590_._217_._peg_._1807 or (1590_._217_._peg_._1804 or 1590_._217_._peg_._2131 or 1590_._217_._peg_._2150 or 1590_._217_._peg_._2233 or 1590_._217_._peg_._2325 or 1590_._217_._peg_._2326 or 1590_._217_._peg_._647).
- H2O [cytosol] + ATP [cytosol] + BIOT [extracellular] → ADP [cytosol] + Phosphate [cytosol] + H+ [cytosol] + BIOT [cytosol]. Biotin ABC transporter, encoded by 1590_._217_._peg_._2673.
- H2O [cytosol] + ATP [cytosol] + Mn2+ [extracellular] → ADP [cytosol] + Phosphate [cytosol] + Mn2+ [cytosol] + H+ [cytosol]. ABC-type manganese permease complex (EC 3.6.3.35, 3.A.1.15.-, 7.2.2.c), encoded by 1590_._217_._peg_._1630 and 1590_._217_._peg_._1631 and 1590_._217_._peg_._1632.
- O2 [extracellular] ⇌ O2 [cytosol]. O2 transport via diffusion, no gene assigned.
- H2O [cytosol] + ATP [cytosol] + gly-glu-L [extracellular] → ADP [cytosol] + Phosphate [cytosol] + H+ [cytosol] + gly-glu-L [cytosol]. Dipeptide transport via ABC system (gly-glu), encoded by 1590_._217_._peg_._1808 or 1590_._217_._peg_._1806 or 1590_._217_._peg_._1807 or (1590_._217_._peg_._1804 or 1590_._217_._peg_._2131 or 1590_._217_._peg_._2150 or 1590_._217_._peg_._2233 or 1590_._217_._peg_._2325 or 1590_._217_._peg_._2326 or 1590_._217_._peg_._647).
- H2O [cytosol] + ATP [cytosol] + Ala-Gln [extracellular] → ADP [cytosol] + Phosphate [cytosol] + H+ [cytosol] + Ala-Gln [cytosol]. oligopeptide-transporting ATPase (EC 3.6.3.23, 3.A.1.5.-), encoded by 1590_._217_._peg_._1808 or 1590_._217_._peg_._1806 or 1590_._217_._peg_._1807 or (1590_._217_._peg_._1804 or 1590_._217_._peg_._2131 or 1590_._217_._peg_._2150 or 1590_._217_._peg_._2233 or 1590_._217_._peg_._2325 or 1590_._217_._peg_._2326 or 1590_._217_._peg_._647).
- H+ [extracellular] + Uracil [extracellular] ⇌ H+ [cytosol] + Uracil [cytosol]. Uracil permease (EC 2.A.40.-.-), encoded by 1590_._217_._peg_._1873 or 1590_._217_._peg_._1272.
- H2O [cytosol] + ATP [cytosol] + L-Glutamine [extracellular] → ADP [cytosol] + Phosphate [cytosol] + L-Glutamine [cytosol] + H+ [cytosol]. ATP phosphohydrolase (polar-amino-acid-importing) (EC 3.6.3.21, 7.4.2.1), encoded by 1590_._217_._peg_._1451.
- H2O [cytosol] + ATP [cytosol] + met-L-ala-L [extracellular] → ADP [cytosol] + Phosphate [cytosol] + H+ [cytosol] + met-L-ala-L [cytosol]. Dipeptide transport via ABC system (met-ala) (EC 3.A.1.5.-), encoded by 1590_._217_._peg_._1808 or 1590_._217_._peg_._1806 or 1590_._217_._peg_._1807 or (1590_._217_._peg_._1804 or 1590_._217_._peg_._2131 or 1590_._217_._peg_._2150 or 1590_._217_._peg_._2233 or 1590_._217_._peg_._2325 or 1590_._217_._peg_._2326 or 1590_._217_._peg_._647).
- H2O [cytosol] + ATP [cytosol] + gly-asn-L [extracellular] → ADP [cytosol] + Phosphate [cytosol] + H+ [cytosol] + gly-asn-L [cytosol]. Dipeptide transport via ABC system (gly-asn) (EC 3.A.1.5.-), encoded by 1590_._217_._peg_._1808 or 1590_._217_._peg_._1806 or 1590_._217_._peg_._1807 or (1590_._217_._peg_._1804 or 1590_._217_._peg_._2131 or 1590_._217_._peg_._2150 or 1590_._217_._peg_._2233 or 1590_._217_._peg_._2325 or 1590_._217_._peg_._2326 or 1590_._217_._peg_._647).
- K+ [extracellular] ⇌ K+ [cytosol]. Potassium uptake (EC 1.A.1.-.-), encoded by 1590_._217_._peg_._1366.
- H2O [cytosol] + ATP [cytosol] + Ala-His [extracellular] → ADP [cytosol] + Phosphate [cytosol] + H+ [cytosol] + Ala-His [cytosol]. oligopeptide-transporting ATPase (EC 3.6.3.23, 3.A.1.5.-), encoded by 1590_._217_._peg_._1808 or 1590_._217_._peg_._1806 or 1590_._217_._peg_._1807 or (1590_._217_._peg_._1804 or 1590_._217_._peg_._2131 or 1590_._217_._peg_._2150 or 1590_._217_._peg_._2233 or 1590_._217_._peg_._2325 or 1590_._217_._peg_._2326 or 1590_._217_._peg_._647).
- H2O [cytosol] + ATP [cytosol] + Thiamin [extracellular] → ADP [cytosol] + Phosphate [cytosol] + H+ [cytosol] + Thiamin [cytosol]. thiamine transport via ABC system (EC 7.6.2.p), encoded by 1590_._217_._peg_._2341 and 1590_._217_._peg_._2342.
- CO2 [extracellular] ⇌ CO2 [cytosol]. CO2 transporter via diffusion, no gene assigned.
- H2O [cytosol] + ATP [cytosol] + Spermidine [extracellular] → ADP [cytosol] + Phosphate [cytosol] + H+ [cytosol] + Spermidine [cytosol]. spermidine transport via ABC system (EC 3.6.3.31), no gene assigned.
- Lanosterol [extracellular] → Lanosterol [cytosol]. ATP-dependent permease AUS1, no gene assigned.
- Menaquinone 7 [extracellular] → Menaquinone 7 [cytosol]. Menaquinone transport, no gene assigned.
- H+ [extracellular] + L-Isoleucine [extracellular] → H+ [cytosol] + L-Isoleucine [cytosol]. Branched chain amino acid:H+ symporter (Isoleucine), no gene assigned.
- Ca2+ [extracellular] + H+ [cytosol] → Ca2+ [cytosol] + H+ [extracellular]. calcium transport in/out via proton antiporter (EC 2.A.19.-.-), no gene assigned.
- NAD [cytosol] + 2.8 H+ [extracellular] + 2-Demethylmenaquinol 8 [cytosol] → NADH [cytosol] + 3.8 H+ [cytosol] + 2-Demethylmenaquinone 8 [cytosol]. NADH dehydrogenase (demethylmenaquinone-8 & 2.8 protons) (EC 1.6.5.3), no gene assigned.
- H+ [extracellular] + ocdca [extracellular] → H+ [cytosol] + ocdca [cytosol]. Octadecanoate transport via proton symport, no gene assigned.
- Sulfate [extracellular] + H+ [extracellular] → Sulfate [cytosol] + H+ [cytosol]. sulfate transport in via proton symport (EC 2.A.53.-.-), no gene assigned.
- H+ [extracellular] + L-Valine [extracellular] → H+ [cytosol] + L-Valine [cytosol]. L-valine transport in via proton symport, no gene assigned.
- H2O [cytosol] + ATP [cytosol] + Heme [extracellular] → ADP [cytosol] + Phosphate [cytosol] + Heme [cytosol] + H+ [cytosol]. Heme transport via ABC system, no gene assigned.
- H+ [extracellular] + Folate [extracellular] → H+ [cytosol] + Folate [cytosol]. folate transport via proton simport, no gene assigned.
- PAN [extracellular] + Na+ [extracellular] → PAN [cytosol] + Na+ [cytosol]. Pantothenate sodium symporter, no gene assigned.
- Cl- [extracellular] → Cl- [cytosol]. chlorideion transport out via diffusion, no gene assigned.
- Nicotinamide ribonucleotide [extracellular] → Nicotinamide ribonucleotide [cytosol]. NMN permease, no gene assigned.
- H2O [cytosol] + ATP [cytosol] + Cu2+ [extracellular] → ADP [cytosol] + Phosphate [cytosol] + Cu2+ [cytosol] + H+ [cytosol]. Copper transport via ABC system, encoded by 1590_._217_._peg_._1836 or 1590_._217_._peg_._1864 or 1590_._217_._peg_._2476.
- H2O [cytosol] + ATP [cytosol] + Cu2+ [cytosol] → ADP [cytosol] + Phosphate [cytosol] + Cu2+ [extracellular] + H+ [cytosol]. Copper-transporting ATPase (EC 3.6.3.-, 3.6.3.4, 3.A.3.-.-), encoded by 1590_._217_._peg_._1836 or 1590_._217_._peg_._1864 or 1590_._217_._peg_._2476.
- H2O [cytosol] + ATP [cytosol] + Mg [extracellular] → ADP [cytosol] + Phosphate [cytosol] + H+ [cytosol] + Mg [cytosol]. Mg2+-importing ATPase (EC 3.6.3.2, 7.2.2.m), no gene assigned.
- Mg [cytosol] ⇌ Mg [extracellular]. magnesium transport in/out via permease (no H+) (EC 1.A.35.-.-), encoded by 1590_._217_._peg_._749 or 1590_._217_._peg_._801 or 1590_._217_._peg_._811.

Subsystem: Transport